Sulfur metabolism in an organism or community that the file does not name
Subsystem of Pseudomonas_E_iridis_S37_bc32_testmultiplegenomes (TheMEMOLab/SalmonMicrobialGenomeAtlas_SMGA), a genome-scale metabolic model of an organism or community that the file does not name. It holds 4 reactions and 11 genes.
The model file names no subsystems; reactions are grouped by the subsystem or pathway that their identifiers have in BiGG, VMH, KEGG or MetaCyc, so a group may be only a fragment of its pathway.

1. thiosulfate cyanide sulfurtranserase (R_rxn01416), EC 2.8.1.1
   Thiosulfate + Hydrogen cyanide <=> H+ + Sulfite + Thiocyanate  (cytosol)
   Genes: (Pseudomonas_E_iridis_S37_bc32__testmultiplegenomes.RAST.CDS.5378 or Pseudomonas_E_iridis_S37_bc32__testmultiplegenomes.RAST.CDS.4424) or Pseudomonas_E_iridis_S37_bc32__testmultiplegenomes.RAST.CDS.5583

2. hydrogen sulfide NADP plus oxidoreductase (R_rxn00623), EC 1.8.1.2, 1.8.2.2
   3 H+ + 3 NADPH + Sulfite => 3 H2O + 3 NADP+ + Hydrogen sulfide  (cytosol)
   Genes: Pseudomonas_E_iridis_S37_bc32__testmultiplegenomes.RAST.CDS.1784 or Pseudomonas_E_iridis_S37_bc32__testmultiplegenomes.RAST.CDS.2273

3. adenosine 3 5 bisphosphate sulfite oxidized thioredoxin oxidoreductase 3 phosphoadenosine 5 phosphosulfate forming (R_rxn05239), EC 1.8.4.8
   3'-Phosphoadenylyl sulfate + Reduced thioredoxin => H+ + Adenosine 3',5'-bisphosphate + Sulfite + Oxidized thioredoxin  (cytosol)
   Genes: Pseudomonas_E_iridis_S37_bc32__testmultiplegenomes.RAST.CDS.3132 or (Pseudomonas_E_iridis_S37_bc32__testmultiplegenomes.RAST.CDS.1040 or Pseudomonas_E_iridis_S37_bc32__testmultiplegenomes.RAST.CDS.892 or Pseudomonas_E_iridis_S37_bc32__testmultiplegenomes.RAST.CDS.5273 or Pseudomonas_E_iridis_S37_bc32__testmultiplegenomes.RAST.CDS.741)

4. FMNH2 dependent monooxygenase methanesulfonate (R_rxn08468), EC 1.14.14.34
   O2 + Reduced FMN + Methanesulfonate => H2O + H+ + FMN + Formaldehyde + Sulfite  (cytosol)
   Genes: Pseudomonas_E_iridis_S37_bc32__testmultiplegenomes.RAST.CDS.5310